Nucleotides in an organism or community that the file does not name
Subsystem of P3_A10 (Mvgnu/glyclact), a genome-scale metabolic model of an organism or community that the file does not name. It holds 4 reactions and 3 genes.
The model file names no subsystems; reactions are grouped by the subsystem or pathway that their identifiers have in BiGG, VMH, KEGG or MetaCyc, so a group may be only a fragment of its pathway.

- DAMP + DATP <-> 2 DADP in the cytosol. Adenylate kinase (d form), encoded by HBJIPAMK_01627.
- ADPglucose + H2O -> AMP + D-Glucose 1-phosphate + 2 H+ in the cytosol. ADPglucose diphosphatase (EC 3.6.1.13, 3.6.1.21, 3.6.1.9), encoded by HBJIPAMK_03262.
- CMP + CTP <-> 2 CDP in the cytosol. Adenylate kinase, no gene assigned.
- ATP + H+ + Sulfate -> Adenosine 5'-phosphosulfate + Diphosphate in the cytosol. Sulfate adenylyltransferase (EC 2.7.7.4), encoded by HBJIPAMK_01614.

Genes: HBJIPAMK_01627, HBJIPAMK_03262, HBJIPAMK_01614